m9-EX_fru_e:10.0-deletion_crpContext_Model (extrevaro/e-merlin): Tyrosine, Tryptophan, and Phenylalanine Metabolism
Organism: Escherichia coli str. K-12 substr. MG1655
19 reactions and 23 genes.
The model file names no subsystems; reactions are grouped by the subsystem or pathway that their identifiers have in BiGG, VMH, KEGG or MetaCyc, so a group may be only a fragment of its pathway.

1. 3-deoxy-D-arabino-heptulosonate 7-phosphate synthetase, EC 2.5.1.54
   D-Erythrose 4-phosphate + H2O + Phosphoenolpyruvate -> 2-Dehydro-3-deoxy-D-arabino-heptonate 7-phosphate + Phosphate  (cytosol)
   Genes: aroG [b0754] or aroH [b1704] or aroF [b2601]

2. 3-dehydroquinate synthase, EC 4.2.3.4
   2-Dehydro-3-deoxy-D-arabino-heptonate 7-phosphate -> 3-Dehydroquinate + Phosphate  (cytosol)
   Genes: aroB [b3389]

3. 3-dehydroquinate dehydratase, irreversible, EC 4.2.1.10
   3-Dehydroquinate -> 3-Dehydroshikimate + H2O  (cytosol)
   Genes: aroD [b1693]

4. Shikimate dehydrogenase, EC 1.1.1.25, 1.1.1.282
   3-Dehydroshikimate + H+ + NADPH <-> NADP+ + Shikimate  (cytosol)
   Genes: ydiB [b1692] or aroE [b3281]

5. Shikimate kinase, EC 2.7.1.71
   ATP C10H12N5O13P3 + Shikimate -> ADP C10H12N5O10P2 + H+ + Shikimate 5-phosphate  (cytosol)
   Genes: aroL [b0388] or aroK [b3390]

6. 3-phosphoshikimate 1-carboxyvinyltransferase, EC 2.5.1.19
   Phosphoenolpyruvate + Shikimate 5-phosphate <-> 5-O-(1-Carboxyvinyl)-3-phosphoshikimate + Phosphate  (cytosol)
   Genes: aroA [b0908]

7. Chorismate synthase, EC 4.2.3.5
   5-O-(1-Carboxyvinyl)-3-phosphoshikimate -> Chorismate + Phosphate  (cytosol)
   Genes: aroC [b2329]

8. Anthranilate synthase, EC 4.1.3.27
   Chorismate + L-Glutamine -> Anthranilate + L-Glutamate + H+ + Pyruvate  (cytosol)
   Genes: trpD [b1263] and trpE [b1264]

9. Acetyl-CoA:anthranilate acetyltransferase
   Acetyl-CoA + Anthranilate -> N-Acetylanthranilate + CoA  (cytosol)
   Genes: nhoA [b1463]

10. Anthranilate phosphoribosyltransferase, EC 2.4.2.18
   Anthranilate + 5-Phospho-alpha-D-ribose 1-diphosphate -> Diphosphate + N-(5-Phospho-D-ribosyl)anthranilate  (cytosol)
   Genes: trpD [b1263]

11. Phosphoribosylanthranilate isomerase (irreversible), EC 5.3.1.24
   N-(5-Phospho-D-ribosyl)anthranilate -> 1-(2-Carboxyphenylamino)-1-deoxy-D-ribulose 5-phosphate  (cytosol)
   Genes: trpC [b1262]

12. Indole-3-glycerol-phosphate synthase, EC 4.1.1.48
   1-(2-Carboxyphenylamino)-1-deoxy-D-ribulose 5-phosphate + H+ -> C'-(3-Indolyl)-glycerol 3-phosphate + CO2 + H2O  (cytosol)
   Genes: trpC [b1262]

13. Tryptophan synthase (indoleglycerol phosphate), EC 4.1.2.8, 4.2.1.20
   C'-(3-Indolyl)-glycerol 3-phosphate -> Glyceraldehyde 3-phosphate + Indole  (cytosol)
   Genes: trpA [b1260] and trpB [b1261]

14. Tryptophanase (L-tryptophan), EC 4.1.99.1
   H2O + L-Tryptophan <-> Indole + Ammonium + Pyruvate  (cytosol)
   Genes: tnaA [b3708]

15. Phenylalanine transaminase, EC 2.6.1.1, 2.6.1.5, 2.6.1.57
   2-Oxoglutarate + L-Phenylalanine <-> L-Glutamate + Phenylpyruvate  (cytosol)
   Genes: aspC [b0928] or ilvE [b3770] or tyrB [b4054]

16. Tyrosine transaminase, EC 2.6.1.1, 2.6.1.5, 2.6.1.57
   2-Oxoglutarate + L-Tyrosine <-> 3-(4-Hydroxyphenyl)pyruvate + L-Glutamate  (cytosol)
   Genes: aspC [b0928] or tyrB [b4054]

17. Chorismate mutase, EC 5.4.99.5
   Chorismate -> Prephenate  (cytosol)
   Genes: pheA [b2599] or tyrA [b2600]

18. Prephenate dehydrogenase, EC 1.3.1.12
   NAD+ + Prephenate -> 3-(4-Hydroxyphenyl)pyruvate + CO2 + NADH  (cytosol)
   Genes: tyrA [b2600]

19. Prephenate dehydratase, EC 4.2.1.51, 4.2.1.91
   H+ + Prephenate -> CO2 + H2O + Phenylpyruvate  (cytosol)
   Genes: pheA [b2599]